One subsystem of Genome-scale metabolic model for hepatocytes, iHepatocytes2322 (SysBioChalmers/EnzymeConstrained_humanModels), a genome-scale metabolic model of Homo sapiens: 117 reactions and 88 genes.

- arachidonate_C20H32O2 + FADH2_C27H35N9O15P2 + O2_O2 -> 5,6-EET_C20H32O3 + FAD_C27H33N9O15P2 + H2O_H2O in the cytosol. HMR_0943 (EC 1.14.14.1), encoded by (CYP3A43) or (CYP2D6) or (CYP3A5) or (CYP2C18) or (CYP2E1) or (CYP19A1) or (CYP1B1) or (CYP2C9) or (CYP2C8) or (CYP1A1) or (CYP1A2) or (CYP3A4) or (CYP3A7) or (CYP2C19) or (CYP4F11) or (CYP4Z1) or (CYP4F12) or (CYP2B6) or (CYP2F1) or (CYP2A13) or (CYP2A7) or (CYP2A6).
- 5,6-EET_C20H32O3 + H2O_H2O -> 5,6-DHET_C20H34O4 in the cytosol. HMR_0945 (EC 3.3.2.9, 3.3.2.10), encoded by (EPHX2) or (EPHX1).
- 8,9-EET_C20H32O3 + H2O_H2O -> 8,9-DHET_C20H34O4 in the cytosol. HMR_0949 (EC 3.3.2.9, 3.3.2.10), encoded by (EPHX2) or (EPHX1).
- 11,12-EET_C20H32O3 + H2O_H2O -> 11,12-DHET_C20H34O4 in the cytosol. HMR_0953 (EC 3.3.2.9, 3.3.2.10), encoded by (EPHX2) or (EPHX1).
- 14,15-EET_C20H32O3 + H2O_H2O -> 14,15-DHET_C20H34O4 in the cytosol. HMR_0957 (EC 3.3.2.9, 3.3.2.10), encoded by (EPHX2) or (EPHX1).
- 15(S)-HETE_C20H32O3 + GSSG_C20H32N6O12S2 + H2O_H2O <-> 15(S)-HPETE_C20H32O4 + 2 GSH_C10H17N3O6S in the cytosol. HMR_0988 (EC 1.11.1.9), encoded by (GPX7) or (PRDX6) or (GPX4) or (GPX2) or (GPX6) or (GPX3) or (GPX5) or (GPX1).
- 15(S)-HPETE_C20H32O4 <-> 15H-11,12-EETA_C20H32O4 in the cytosol. HMR_0991 (EC 1.14.14.1), encoded by (CYP3A43) or (CYP2D6) or (CYP3A5) or (CYP2C18) or (CYP2E1) or (CYP19A1) or (CYP1B1) or (CYP2C9) or (CYP2C8) or (CYP1A1) or (CYP1A2) or (CYP3A4) or (CYP3A7) or (CYP2C19) or (CYP4F11) or (CYP4Z1) or (CYP4F12) or (CYP2B6) or (CYP2F1) or (CYP2A13) or (CYP2A7) or (CYP2A6).
- 11,12,15-THETA_C20H34O5 <-> 15H-11,12-EETA_C20H32O4 + H2O_H2O in the cytosol. HMR_0992 (EC 1.14.14.1), encoded by (CYP3A43) or (CYP2D6) or (CYP3A5) or (CYP2C18) or (CYP2E1) or (CYP19A1) or (CYP1B1) or (CYP2C9) or (CYP2C8) or (CYP1A1) or (CYP1A2) or (CYP3A4) or (CYP3A7) or (CYP2C19) or (CYP4F11) or (CYP4Z1) or (CYP4F12) or (CYP2B6) or (CYP2F1) or (CYP2A13) or (CYP2A7) or (CYP2A6).
- 11,14,15-THETA_C20H34O5 <-> 11h-14,15-EETA_C20H32O4 + H2O_H2O in the cytosol. HMR_0994 (EC 1.14.14.1), encoded by (CYP3A43) or (CYP2D6) or (CYP3A5) or (CYP2C18) or (CYP2E1) or (CYP19A1) or (CYP1B1) or (CYP2C9) or (CYP2C8) or (CYP1A1) or (CYP1A2) or (CYP3A4) or (CYP3A7) or (CYP2C19) or (CYP4F11) or (CYP4Z1) or (CYP4F12) or (CYP2B6) or (CYP2F1) or (CYP2A13) or (CYP2A7) or (CYP2A6).
- 11h-14,15-EETA_C20H32O4 <-> 15(S)-HPETE_C20H32O4 in the cytosol. HMR_0993 (EC 1.14.14.1), encoded by (CYP3A43) or (CYP2D6) or (CYP3A5) or (CYP2C18) or (CYP2E1) or (CYP19A1) or (CYP1B1) or (CYP2C9) or (CYP2C8) or (CYP1A1) or (CYP1A2) or (CYP3A4) or (CYP3A7) or (CYP2C19) or (CYP4F11) or (CYP4Z1) or (CYP4F12) or (CYP2B6) or (CYP2F1) or (CYP2A13) or (CYP2A7) or (CYP2A6).
- 14,15-DiHETE_C20H32O4 <-> 15(S)-HPETE_C20H32O4 in the cytosol. HMR_1010 (EC 1.13.11.31), encoded by ALOX12.
- 15(S)-HPETE_C20H32O4 + O2_O2 -> 5,6-epoxytetraene_C20H30O4 + H2O2_H2O2 in the cytosol. HMR_1015 (EC 1.13.11.34), encoded by ALOX5.
- 5,6-epoxytetraene_C20H30O4 + H2O_H2O <-> lipoxin B4_C20H32O5 in the cytosol. HMR_1020 (EC 3.3.2.9, 3.3.2.10), encoded by (EPHX2) or (EPHX1).
- 5,6-epoxytetraene_C20H30O4 + H2O_H2O <-> lipoxin A4_C20H32O5 in the cytosol. HMR_1025 (EC 3.3.2.9, 3.3.2.10), encoded by (EPHX2) or (EPHX1).
- (5S,6S)-epoxy-(15R)-hydroxy-ETE_C20H30O4 + H2O_H2O <-> 15-epi-lipoxin A4_C20H32O5 in the cytosol. HMR_1002 (EC 3.3.2.9, 3.3.2.10), encoded by (EPHX2) or (EPHX1).
- (5S,6S)-epoxy-(15R)-hydroxy-ETE_C20H30O4 + H2O_H2O <-> 15-epi-lipoxin B4_C20H32O5 in the cytosol. HMR_1006 (EC 3.3.2.9, 3.3.2.10), encoded by (EPHX2) or (EPHX1).
- H2O_H2O + hepoxilin B3_C20H32O4 <-> trioxilin B3_C20H34O5 in the cytosol. HMR_1042, no gene assigned.
- H2O_H2O + hepoxilin A3_C20H32O4 <-> trioxilin A3_C20H34O5 in the cytosol. HMR_1055 (EC 3.3.2.9, 3.3.2.10), encoded by (EPHX2) or (EPHX1).
- 11,12-EET_C20H32O3 + ATP_C10H16N5O13P3 + CoA_C21H36N7O16P3S + H+_H + 2 H2O_H2O + NAD+_C21H28N7O14P2 + O2_O2 -> 9,10-epoxy-(6Z,12Z)-octadecadienoic acid_C18H30O3 + acetyl-CoA_C23H38N7O17P3S + AMP_C10H14N5O7P + H2O2_H2O2 + NADH_C21H29N7O14P2 + PPi_H4O7P2 in the cytosol. HMR_1065 (EC 1.1.1.35, 1.3.3.6, 2.3.1.154, 2.3.1.16, 3.1.2.2, 4.2.1.17, 5.1.99.4, 6.2.1.-), encoded by (ACAA1) or (HSD17B10) or (HADHA) or (ACOX3) or (ACOT7) or (ACOT8) or (ACOT2) or (ECHS1) or (SLC27A1) or (HSD17B4) or (BAAT) or (HADHB) or (HADH) or (SLC27A2) or (SLC27A3) or (AASDH) or (ACOX1) or (ACSF2) or (SLC27A4) or (ACAA2) or (ACSF3) or (ACOT4) or (ACOT1) or (AMACR).
- 9,10-epoxy-(6Z,12Z)-octadecadienoic acid_C18H30O3 + ATP_C10H16N5O13P3 + CoA_C21H36N7O16P3S + 2 H2O_H2O + NAD+_C21H28N7O14P2 + O2_O2 -> 7,8-epoxy-(4Z,10Z)-hexadecadienoic acid_C16H26O3 + acetyl-CoA_C23H38N7O17P3S + AMP_C10H14N5O7P + H+_H + H2O2_H2O2 + NADH_C21H29N7O14P2 + PPi_H4O7P2 in the cytosol. HMR_1066 (EC 1.1.1.35, 1.3.3.6, 2.3.1.154, 2.3.1.16, 3.1.2.2, 4.2.1.17, 5.1.99.4, 6.2.1.-), encoded by (ACAA1) or (HSD17B10) or (HADHA) or (ACOX3) or (ACOT7) or (ACOT8) or (ACOT2) or (ECHS1) or (SLC27A1) or (HSD17B4) or (BAAT) or (HADHB) or (HADH) or (SLC27A2) or (SLC27A3) or (AASDH) or (ACOX1) or (ACSF2) or (SLC27A4) or (ACAA2) or (ACSF3) or (ACOT4) or (ACOT1) or (AMACR).
- 7,8-epoxy-(4Z,10Z)-hexadecadienoic acid_C16H26O3 + ATP_C10H16N5O13P3 + CoA_C21H36N7O16P3S + H+_H + 2 H2O_H2O + NAD+_C21H28N7O14P2 + O2_O2 -> 5,6-epoxy-(8Z)-tetradecenoic acid_C14H24O3 + acetyl-CoA_C23H38N7O17P3S + AMP_C10H14N5O7P + H2O2_H2O2 + NADH_C21H29N7O14P2 + PPi_H4O7P2 in the cytosol. HMR_1067 (EC 1.1.1.35, 1.3.3.6, 2.3.1.154, 2.3.1.16, 3.1.2.2, 4.2.1.17, 5.1.99.4, 6.2.1.-), encoded by (ACAA1) or (HSD17B10) or (HADHA) or (ACOX3) or (ACOT7) or (ACOT8) or (ACOT2) or (ECHS1) or (SLC27A1) or (HSD17B4) or (BAAT) or (HADHB) or (HADH) or (SLC27A2) or (SLC27A3) or (AASDH) or (ACOX1) or (ACSF2) or (SLC27A4) or (ACAA2) or (ACSF3) or (ACOT4) or (ACOT1) or (AMACR).
- 12(S)-HETE_C20H32O3 + H+_H + NADH_C21H29N7O14P2 <-> 12-hetre_C20H34O3 + NAD+_C21H28N7O14P2 in the cytosol. HMR_1074 (EC 1.3.1.-), encoded by (PTGR1) or (HSD17B12).
- 15(S)-HETE_C20H32O3 + NAD+_C21H28N7O14P2 -> 15-oxoETE_C20H30O3 + H+_H + NADH_C21H29N7O14P2 in the cytosol. HMR_0990 (EC 1.1.1.232), no gene assigned.
- arachidonate_C20H32O2 + H+_H + NADPH_C21H30N7O17P3 + O2_O2 -> 7-HETE_C20H32O3 + H2O_H2O + NADP+_C21H29N7O17P3 in the cytosol. HMR_0931 (EC 1.14.14.1), encoded by (CYP3A43) or (CYP2D6) or (CYP3A5) or (CYP2C18) or (CYP2E1) or (CYP19A1) or (CYP1B1) or (CYP2C9) or (CYP2C8) or (CYP1A1) or (CYP1A2) or (CYP3A4) or (CYP3A7) or (CYP2C19) or (CYP4F11) or (CYP4Z1) or (CYP4F12) or (CYP2B6) or (CYP2F1) or (CYP2A13) or (CYP2A7) or (CYP2A6).
- 14,15-EET_C20H32O3 + ATP_C10H16N5O13P3 + CoA_C21H36N7O16P3S + H+_H + 2 H2O_H2O + NAD+_C21H28N7O14P2 + O2_O2 -> 12,13-epoxy-(6Z,9Z)-octadecadienoic acid_C18H30O3 + acetyl-CoA_C23H38N7O17P3S + AMP_C10H14N5O7P + H2O2_H2O2 + NADH_C21H29N7O14P2 + PPi_H4O7P2 in the cytosol. HMR_1068 (EC 1.1.1.35, 1.3.3.6, 2.3.1.154, 2.3.1.16, 3.1.2.2, 4.2.1.17, 5.1.99.4, 6.2.1.-), encoded by (ACAA1) or (HSD17B10) or (HADHA) or (ACOX3) or (ACOT7) or (ACOT8) or (ACOT2) or (ECHS1) or (SLC27A1) or (HSD17B4) or (BAAT) or (HADHB) or (HADH) or (SLC27A2) or (SLC27A3) or (AASDH) or (ACOX1) or (ACSF2) or (SLC27A4) or (ACAA2) or (ACSF3) or (ACOT4) or (ACOT1) or (AMACR).
- 12,13-epoxy-(6Z,9Z)-octadecadienoic acid_C18H30O3 + ATP_C10H16N5O13P3 + CoA_C21H36N7O16P3S + 2 H2O_H2O + NAD+_C21H28N7O14P2 + O2_O2 -> 10,11-epoxy-(4Z,7Z)-hexadecadienoic acid_C16H26O3 + acetyl-CoA_C23H38N7O17P3S + AMP_C10H14N5O7P + H+_H + H2O2_H2O2 + NADH_C21H29N7O14P2 + PPi_H4O7P2 in the cytosol. HMR_1069 (EC 1.1.1.35, 1.3.3.6, 2.3.1.154, 2.3.1.16, 3.1.2.2, 4.2.1.17, 5.1.99.4, 6.2.1.-), encoded by (ACAA1) or (HSD17B10) or (HADHA) or (ACOX3) or (ACOT7) or (ACOT8) or (ACOT2) or (ECHS1) or (SLC27A1) or (HSD17B4) or (BAAT) or (HADHB) or (HADH) or (SLC27A2) or (SLC27A3) or (AASDH) or (ACOX1) or (ACSF2) or (SLC27A4) or (ACAA2) or (ACSF3) or (ACOT4) or (ACOT1) or (AMACR).
- 10,11-epoxy-(4Z,7Z)-hexadecadienoic acid_C16H26O3 + ATP_C10H16N5O13P3 + CoA_C21H36N7O16P3S + H+_H + 2 H2O_H2O + NAD+_C21H28N7O14P2 + O2_O2 -> 8,9-epoxy-(5Z)-tetradecenoic acid_C14H24O3 + acetyl-CoA_C23H38N7O17P3S + AMP_C10H14N5O7P + H2O2_H2O2 + NADH_C21H29N7O14P2 + PPi_H4O7P2 in the cytosol. HMR_1070 (EC 1.1.1.35, 1.3.3.6, 2.3.1.154, 2.3.1.16, 3.1.2.2, 4.2.1.17, 5.1.99.4, 6.2.1.-), encoded by (ACAA1) or (HSD17B10) or (HADHA) or (ACOX3) or (ACOT7) or (ACOT8) or (ACOT2) or (ECHS1) or (SLC27A1) or (HSD17B4) or (BAAT) or (HADHB) or (HADH) or (SLC27A2) or (SLC27A3) or (AASDH) or (ACOX1) or (ACSF2) or (SLC27A4) or (ACAA2) or (ACSF3) or (ACOT4) or (ACOT1) or (AMACR).
- arachidonate_C20H32O2 + H+_H + NADPH_C21H30N7O17P3 + O2_O2 -> 8-HETE_C20H32O3 + H2O_H2O + NADP+_C21H29N7O17P3 in the cytosol. HMR_0932 (EC 1.14.14.1), encoded by (CYP3A43) or (CYP2D6) or (CYP3A5) or (CYP2C18) or (CYP2E1) or (CYP19A1) or (CYP1B1) or (CYP2C9) or (CYP2C8) or (CYP1A1) or (CYP1A2) or (CYP3A4) or (CYP3A7) or (CYP2C19) or (CYP4F11) or (CYP4Z1) or (CYP4F12) or (CYP2B6) or (CYP2F1) or (CYP2A13) or (CYP2A7) or (CYP2A6).
- 5(S)-HETE_C20H32O3 + NADP+_C21H29N7O17P3 <-> 5-oxo-ETE_C20H30O3 + H+_H + NADPH_C21H30N7O17P3 in the cytosol. HMR_0973 (EC 1.1.1.184), encoded by (DHRS4) or (CBR1) or (CBR3).
- 5-oxo-ETE_C20H30O3 + 2 H+_H + O2_O2 -> 5-oxo-12-HETE_C20H30O3 + H2O_H2O in the cytosol. HMR_0976 (EC 1.13.11.31), encoded by ALOX12.
- 5-oxo-12-HETE_C20H30O3 <-> 5-oxo-6-trans-LTB4_C20H30O4 in the cytosol. HMR 0979, no gene assigned.
- 5,12-DiHETE_C20H32O4 + NADP+_C21H29N7O17P3 <-> 5-oxo-12-HETE_C20H30O3 + H+_H + NADPH_C21H30N7O17P3 in the cytosol. Carbonyl Reductase (NADPH) (EC 1.1.1.184), encoded by (DHRS4) or (CBR1) or (CBR3).
- arachidonate_C20H32O2 + H+_H + NADPH_C21H30N7O17P3 + O2_O2 -> 9-HETE_C20H32O3 + H2O_H2O + NADP+_C21H29N7O17P3 in the cytosol. HMR_0933 (EC 1.14.14.1), encoded by (CYP3A43) or (CYP2D6) or (CYP3A5) or (CYP2C18) or (CYP2E1) or (CYP19A1) or (CYP1B1) or (CYP2C9) or (CYP2C8) or (CYP1A1) or (CYP1A2) or (CYP3A4) or (CYP3A7) or (CYP2C19) or (CYP4F11) or (CYP4Z1) or (CYP4F12) or (CYP2B6) or (CYP2F1) or (CYP2A13) or (CYP2A7) or (CYP2A6).
- 15(S)-HETE_C20H32O3 + NADP+_C21H29N7O17P3 -> 15-oxoETE_C20H30O3 + H+_H + NADPH_C21H30N7O17P3 in the cytosol. HMR_0989 (EC 1.1.1.232), no gene assigned.
- arachidonate_C20H32O2 + H+_H + NADPH_C21H30N7O17P3 + O2_O2 -> 10-HETE_C20H32O3 + H2O_H2O + NADP+_C21H29N7O17P3 in the cytosol. HMR_0934 (EC 1.14.14.1), encoded by (CYP3A43) or (CYP2D6) or (CYP3A5) or (CYP2C18) or (CYP2E1) or (CYP19A1) or (CYP1B1) or (CYP2C9) or (CYP2C8) or (CYP1A1) or (CYP1A2) or (CYP3A4) or (CYP3A7) or (CYP2C19) or (CYP4F11) or (CYP4Z1) or (CYP4F12) or (CYP2B6) or (CYP2F1) or (CYP2A13) or (CYP2A7) or (CYP2A6).
- 12(S)-HETE_C20H32O3 + NADP+_C21H29N7O17P3 -> 12-oxoETE_C20H30O3 + H+_H + NADPH_C21H30N7O17P3 in the cytosol. HMR_1040, no gene assigned.
- arachidonate_C20H32O2 + H+_H + NADPH_C21H30N7O17P3 + O2_O2 -> 11-HETE_C20H32O3 + H2O_H2O + NADP+_C21H29N7O17P3 in the cytosol. HMR_0935 (EC 1.14.14.1), encoded by (CYP3A43) or (CYP2D6) or (CYP3A5) or (CYP2C18) or (CYP2E1) or (CYP19A1) or (CYP1B1) or (CYP2C9) or (CYP2C8) or (CYP1A1) or (CYP1A2) or (CYP3A4) or (CYP3A7) or (CYP2C19) or (CYP4F11) or (CYP4Z1) or (CYP4F12) or (CYP2B6) or (CYP2F1) or (CYP2A13) or (CYP2A7) or (CYP2A6).
- arachidonate_C20H32O2 + H+_H + NADPH_C21H30N7O17P3 + O2_O2 -> 13-HETE_C20H32O3 + H2O_H2O + NADP+_C21H29N7O17P3 in the cytosol. HMR_0936 (EC 1.14.14.1), encoded by (CYP3A43) or (CYP2D6) or (CYP3A5) or (CYP2C18) or (CYP2E1) or (CYP19A1) or (CYP1B1) or (CYP2C9) or (CYP2C8) or (CYP1A1) or (CYP1A2) or (CYP3A4) or (CYP3A7) or (CYP2C19) or (CYP4F11) or (CYP4Z1) or (CYP4F12) or (CYP2B6) or (CYP2F1) or (CYP2A13) or (CYP2A7) or (CYP2A6).
- arachidonate_C20H32O2 + H+_H + NADPH_C21H30N7O17P3 + O2_O2 -> 16(R)-HETE_C20H32O3 + H2O_H2O + NADP+_C21H29N7O17P3 in the cytosol. HMR_0937 (EC 1.14.14.1), encoded by (CYP3A43) or (CYP2D6) or (CYP3A5) or (CYP2C18) or (CYP2E1) or (CYP19A1) or (CYP1B1) or (CYP2C9) or (CYP2C8) or (CYP1A1) or (CYP1A2) or (CYP3A4) or (CYP3A7) or (CYP2C19) or (CYP4F11) or (CYP4Z1) or (CYP4F12) or (CYP2B6) or (CYP2F1) or (CYP2A13) or (CYP2A7) or (CYP2A6).
- arachidonate_C20H32O2 + H+_H + NADPH_C21H30N7O17P3 + O2_O2 -> 17-HETE_C20H32O3 + H2O_H2O + NADP+_C21H29N7O17P3 in the cytosol. HMR_0938 (EC 1.14.14.1), encoded by (CYP3A43) or (CYP2D6) or (CYP3A5) or (CYP2C18) or (CYP2E1) or (CYP19A1) or (CYP1B1) or (CYP2C9) or (CYP2C8) or (CYP1A1) or (CYP1A2) or (CYP3A4) or (CYP3A7) or (CYP2C19) or (CYP4F11) or (CYP4Z1) or (CYP4F12) or (CYP2B6) or (CYP2F1) or (CYP2A13) or (CYP2A7) or (CYP2A6).
- arachidonate_C20H32O2 + H+_H + NADPH_C21H30N7O17P3 + O2_O2 -> 18-HETE_C20H32O3 + H2O_H2O + NADP+_C21H29N7O17P3 in the cytosol. HMR_0939 (EC 1.14.14.1), encoded by (CYP3A43) or (CYP2D6) or (CYP3A5) or (CYP2C18) or (CYP2E1) or (CYP19A1) or (CYP1B1) or (CYP2C9) or (CYP2C8) or (CYP1A1) or (CYP1A2) or (CYP3A4) or (CYP3A7) or (CYP2C19) or (CYP4F11) or (CYP4Z1) or (CYP4F12) or (CYP2B6) or (CYP2F1) or (CYP2A13) or (CYP2A7) or (CYP2A6).
- arachidonate_C20H32O2 + H+_H + NADPH_C21H30N7O17P3 + O2_O2 -> 19(S)-HETE_C20H32O3 + H2O_H2O + NADP+_C21H29N7O17P3 in the cytosol. HMR_0940 (EC 1.14.14.1), encoded by (CYP3A43) or (CYP2D6) or (CYP3A5) or (CYP2C18) or (CYP2E1) or (CYP19A1) or (CYP1B1) or (CYP2C9) or (CYP2C8) or (CYP1A1) or (CYP1A2) or (CYP3A4) or (CYP3A7) or (CYP2C19) or (CYP4F11) or (CYP4Z1) or (CYP4F12) or (CYP2B6) or (CYP2F1) or (CYP2A13) or (CYP2A7) or (CYP2A6).
- arachidonate_C20H32O2 + H+_H + NADPH_C21H30N7O17P3 + O2_O2 -> 20-hydroxy-arachidonate_C20H32O3 + H2O_H2O + NADP+_C21H29N7O17P3 in the cytosol. HMR_0941 (EC 1.14.15.3), encoded by CYP4A11.
- arachidonate_C20H32O2 + H+_H + NADPH_C21H30N7O17P3 + O2_O2 -> 5,6-EET_C20H32O3 + H2O_H2O + NADP+_C21H29N7O17P3 in the cytosol. Unspecific Monooxygenase (EC 1.14.14.1), encoded by (CYP3A43) or (CYP2D6) or (CYP3A5) or (CYP2C18) or (CYP2E1) or (CYP19A1) or (CYP1B1) or (CYP2C9) or (CYP2C8) or (CYP1A1) or (CYP1A2) or (CYP3A4) or (CYP3A7) or (CYP2C19) or (CYP4F11) or (CYP4Z1) or (CYP4F12) or (CYP2B6) or (CYP2F1) or (CYP2A13) or (CYP2A7) or (CYP2A6).
- arachidonate_C20H32O2 + H+_H + NADPH_C21H30N7O17P3 + O2_O2 -> 8,9-EET_C20H32O3 + H2O_H2O + NADP+_C21H29N7O17P3 in the cytosol. Unspecific Monooxygenase (EC 1.14.14.1), encoded by (CYP3A43) or (CYP2D6) or (CYP3A5) or (CYP2C18) or (CYP2E1) or (CYP19A1) or (CYP1B1) or (CYP2C9) or (CYP2C8) or (CYP1A1) or (CYP1A2) or (CYP3A4) or (CYP3A7) or (CYP2C19) or (CYP4F11) or (CYP4Z1) or (CYP4F12) or (CYP2B6) or (CYP2F1) or (CYP2A13) or (CYP2A7) or (CYP2A6).
- arachidonate_C20H32O2 + H+_H + NADPH_C21H30N7O17P3 + O2_O2 -> 11,12-EET_C20H32O3 + H2O_H2O + NADP+_C21H29N7O17P3 in the cytosol. HMR 0950 (EC 1.14.14.1), encoded by (CYP3A43) or (CYP2D6) or (CYP3A5) or (CYP2C18) or (CYP2E1) or (CYP19A1) or (CYP1B1) or (CYP2C9) or (CYP2C8) or (CYP1A1) or (CYP1A2) or (CYP3A4) or (CYP3A7) or (CYP2C19) or (CYP4F11) or (CYP4Z1) or (CYP4F12) or (CYP2B6) or (CYP2F1) or (CYP2A13) or (CYP2A7) or (CYP2A6).
- arachidonate_C20H32O2 + H+_H + NADPH_C21H30N7O17P3 + O2_O2 -> 14,15-EET_C20H32O3 + H2O_H2O + NADP+_C21H29N7O17P3 in the cytosol. HMR 0954 (EC 1.14.14.1), encoded by (CYP3A43) or (CYP2D6) or (CYP3A5) or (CYP2C18) or (CYP2E1) or (CYP19A1) or (CYP1B1) or (CYP2C9) or (CYP2C8) or (CYP1A1) or (CYP1A2) or (CYP3A4) or (CYP3A7) or (CYP2C19) or (CYP4F11) or (CYP4Z1) or (CYP4F12) or (CYP2B6) or (CYP2F1) or (CYP2A13) or (CYP2A7) or (CYP2A6).
- 5(S)-HETE_C20H32O3 + 2 H+_H + O2_O2 -> H2O_H2O + leukotriene B4_C20H32O4 in the cytosol. HMR_0961 (EC 1.13.11.31), encoded by ALOX12.
- 5(S)-HETE_C20H32O3 + H+_H + NADPH_C21H30N7O17P3 + O2_O2 -> 20-hydroxy-5S-HETE_C20H32O4 + H2O_H2O + NADP+_C21H29N7O17P3 in the cytosol. HMR_0969 (EC 1.14.13.30), encoded by (CYP4F11) or (CYP4F2).
- 5(S)-HETE_C20H32O3 + 2 H+_H + O2_O2 -> 5,15-DiHETE_C20H32O4 + H2O_H2O in the cytosol. HMR_0971 (EC 1.13.11.34), encoded by ALOX5.
- 5,12-DiHETE_C20H32O4 + H+_H + NADPH_C21H30N7O17P3 + O2_O2 -> 5,12,20-TriHETE_C20H32O5 + H2O_H2O + NADP+_C21H29N7O17P3 in the cytosol. Leukotriene-B4 20-Monooxygenase (EC 1.14.13.30), encoded by (CYP4F11) or (CYP4F2).
- arachidonate_C20H32O2 + H+_H + NADPH_C21H30N7O17P3 + O2_O2 -> 15(R)-HETE_C20H32O3 + H2O_H2O + NADP+_C21H29N7O17P3 in the cytosol. HMR_0995 (EC 1.14.99.1), encoded by (PTGS2) or (PTGS1).
- 15(R)-HETE_C20H32O3 + O2_O2 -> (5S,6S)-epoxy-(15R)-hydroxy-ETE_C20H30O4 + H2O_H2O in the cytosol. HMR_0998 (EC 1.13.11.34), encoded by ALOX5.
- 14,15-DiHETE_C20H32O4 + 2 H+_H + O2_O2 -> H2O_H2O + lipoxin B4_C20H32O5 in the cytosol. HMR_1013 (EC 1.13.11.34), encoded by ALOX5.
- H+_H + hepoxilin A3_C20H32O4 + NADPH_C21H30N7O17P3 + O2_O2 -> 20-OH-hepoxilin A3_C20H32O5 + H2O_H2O + NADP+_C21H29N7O17P3 in the cytosol. HMR_1059 (EC 1.14.13.30), encoded by (CYP4F11) or (CYP4F2).
- 12(S)-HETE_C20H32O3 + H+_H + NADPH_C21H30N7O17P3 + O2_O2 -> 12,20-diHETE_C20H32O4 + H2O_H2O + NADP+_C21H29N7O17P3 in the cytosol. HMR_1071 (EC 1.14.13.30), encoded by (CYP4F11) or (CYP4F2).
- 12(S)-HETE_C20H32O3 + 2 H+_H + O2_O2 -> 11,12-dihydroxy-(5E,7E,9E,14Z)-eicosatetraenoate_C20H32O4 + H2O_H2O in the cytosol. HMR_1073 (EC 1.13.11.31), encoded by ALOX12.
- 12(S)-HETE_C20H32O3 + 2 H+_H + O2_O2 -> H2O_H2O + leukotriene B4_C20H32O4 in the cytosol. HMR_1075 (EC 1.13.11.34), encoded by ALOX5.
- arachidonate_C20H32O2 + glycerol_C3H8O3 + 4 H+_H -> 2 H2O_H2O + noladin-ether_C23H40O3 in the cytosol. HMR_1079 (EC 3.5.1.99), encoded by FAAH.
- 5(S)-HPETE_C20H32O4 + 2 GSH_C10H17N3O6S -> 5(S)-HETE_C20H32O3 + GSSG_C20H32N6O12S2 + H2O_H2O in the cytosol. Glutathione Peroxidase (EC 1.11.1.9), encoded by (GPX7) or (PRDX6) or (GPX4) or (GPX2) or (GPX6) or (GPX3) or (GPX5) or (GPX1).
- 12(S)-HPETE_C20H32O4 + 2 GSH_C10H17N3O6S -> 12(S)-HETE_C20H32O3 + GSSG_C20H32N6O12S2 + H2O_H2O in the cytosol. Arachidonate 12-Lipoxygenase (EC 1.13.11.31), encoded by ALOX12.
- GSH_C10H17N3O6S + hepoxilin A3_C20H32O4 <-> hepoxilin A3-c_C30H49N3O10S in the cytosol. HMR_1050 (EC 2.5.1.18), encoded by (MGST1) or (GSTO2) or (GSTP1) or (MGST2) or (GSTZ1) or (GSTM1) or (GSTM5) or (PTGES) or (GSTO1) or (HPGDS) or (GSTM4) or (GSTA3) or (GSTA5) or (GSTK1) or (GSTM2) or (GSTA1) or (GSTA2).
- 8(S)-HPETE_C20H32O4 + 2 GSH_C10H17N3O6S -> 8(S)-HETE_C20H32O3 + GSSG_C20H32N6O12S2 + H2O_H2O in the cytosol. HMR_1063 (EC 1.13.11.31), encoded by ALOX12.
- arachidonate_C20H32O2 + FADH2_C27H35N9O15P2 + O2_O2 -> 5,6-EET_C20H32O3 + FAD_C27H33N9O15P2 + H2O_H2O in the endoplasmic reticulum. HMR_0944 (EC 1.14.14.1), encoded by (CYP3A43) or (CYP2D6) or (CYP3A5) or (CYP2C18) or (CYP2E1) or (CYP19A1) or (CYP1B1) or (CYP2C9) or (CYP2C8) or (CYP1A1) or (CYP1A2) or (CYP3A4) or (CYP3A7) or (CYP2C19) or (CYP4F11) or (CYP4Z1) or (CYP4F12) or (CYP2B6) or (CYP2F1) or (CYP2A13) or (CYP2A7) or (CYP2A6).
- (5S,6S)-epoxy-(15R)-hydroxy-ETE_C20H30O4 + H2O_H2O <-> 15-epi-lipoxin A4_C20H32O5 in the endoplasmic reticulum. HMR_1004 (EC 3.3.2.9, 3.3.2.10), encoded by (EPHX2) or (EPHX1).
- (5S,6S)-epoxy-(15R)-hydroxy-ETE_C20H30O4 + H2O_H2O <-> 15-epi-lipoxin B4_C20H32O5 in the endoplasmic reticulum. HMR_1008 (EC 3.3.2.9, 3.3.2.10), encoded by (EPHX2) or (EPHX1).
- 5,6-epoxytetraene_C20H30O4 + H2O_H2O <-> lipoxin B4_C20H32O5 in the endoplasmic reticulum. HMR_1022 (EC 3.3.2.9, 3.3.2.10), encoded by (EPHX2) or (EPHX1).
- 5,6-epoxytetraene_C20H30O4 + H2O_H2O <-> lipoxin A4_C20H32O5 in the endoplasmic reticulum. HMR_1027 (EC 3.3.2.9, 3.3.2.10), encoded by (EPHX2) or (EPHX1).
- H2O_H2O + hepoxilin A3_C20H32O4 <-> trioxilin A3_C20H34O5 in the endoplasmic reticulum. HMR_1057 (EC 3.3.2.9, 3.3.2.10), encoded by (EPHX2) or (EPHX1).
- arachidonate_C20H32O2 + FADH2_C27H35N9O15P2 + O2_O2 -> 8,9-EET_C20H32O3 + FAD_C27H33N9O15P2 + H2O_H2O in the cytosol. HMR_0947 (EC 1.14.14.1), encoded by (CYP3A43) or (CYP2D6) or (CYP3A5) or (CYP2C18) or (CYP2E1) or (CYP19A1) or (CYP1B1) or (CYP2C9) or (CYP2C8) or (CYP1A1) or (CYP1A2) or (CYP3A4) or (CYP3A7) or (CYP2C19) or (CYP4F11) or (CYP4Z1) or (CYP4F12) or (CYP2B6) or (CYP2F1) or (CYP2A13) or (CYP2A7) or (CYP2A6).
- arachidonate_C20H32O2 + FADH2_C27H35N9O15P2 + O2_O2 -> 8,9-EET_C20H32O3 + FAD_C27H33N9O15P2 + H2O_H2O in the endoplasmic reticulum. HMR_0948 (EC 1.14.14.1), encoded by (CYP3A43) or (CYP2D6) or (CYP3A5) or (CYP2C18) or (CYP2E1) or (CYP19A1) or (CYP1B1) or (CYP2C9) or (CYP2C8) or (CYP1A1) or (CYP1A2) or (CYP3A4) or (CYP3A7) or (CYP2C19) or (CYP4F11) or (CYP4Z1) or (CYP4F12) or (CYP2B6) or (CYP2F1) or (CYP2A13) or (CYP2A7) or (CYP2A6).
- arachidonate_C20H32O2 + FADH2_C27H35N9O15P2 + O2_O2 -> 11,12-EET_C20H32O3 + FAD_C27H33N9O15P2 + H2O_H2O in the cytosol. HMR_0951 (EC 1.14.14.1), encoded by (CYP3A43) or (CYP2D6) or (CYP3A5) or (CYP2C18) or (CYP2E1) or (CYP19A1) or (CYP1B1) or (CYP2C9) or (CYP2C8) or (CYP1A1) or (CYP1A2) or (CYP3A4) or (CYP3A7) or (CYP2C19) or (CYP4F11) or (CYP4Z1) or (CYP4F12) or (CYP2B6) or (CYP2F1) or (CYP2A13) or (CYP2A7) or (CYP2A6).
- arachidonate_C20H32O2 + FADH2_C27H35N9O15P2 + O2_O2 -> 14,15-EET_C20H32O3 + FAD_C27H33N9O15P2 + H2O_H2O in the cytosol. HMR_0955 (EC 1.14.14.1), encoded by (CYP3A43) or (CYP2D6) or (CYP3A5) or (CYP2C18) or (CYP2E1) or (CYP19A1) or (CYP1B1) or (CYP2C9) or (CYP2C8) or (CYP1A1) or (CYP1A2) or (CYP3A4) or (CYP3A7) or (CYP2C19) or (CYP4F11) or (CYP4Z1) or (CYP4F12) or (CYP2B6) or (CYP2F1) or (CYP2A13) or (CYP2A7) or (CYP2A6).
- arachidonate_C20H32O2 + FADH2_C27H35N9O15P2 + O2_O2 -> 14,15-EET_C20H32O3 + FAD_C27H33N9O15P2 + H2O_H2O in the endoplasmic reticulum. HMR_0956 (EC 1.14.14.1), encoded by (CYP3A43) or (CYP2D6) or (CYP3A5) or (CYP2C18) or (CYP2E1) or (CYP19A1) or (CYP1B1) or (CYP2C9) or (CYP2C8) or (CYP1A1) or (CYP1A2) or (CYP3A4) or (CYP3A7) or (CYP2C19) or (CYP4F11) or (CYP4Z1) or (CYP4F12) or (CYP2B6) or (CYP2F1) or (CYP2A13) or (CYP2A7) or (CYP2A6).
- arachidonate_C20H32O2 + O2_O2 -> 5(S)-HPETE_C20H32O4 in the cytosol. HMR_0958 (EC 1.13.11.34), encoded by ALOX5.
- 5(S)-HPETE_C20H32O4 -> H2O_H2O + leukotriene A4_C20H30O3 in the cytosol. HMR_0959 (EC 1.13.11.34), encoded by ALOX5.
- 5(S)-HPETE_C20H32O4 + 2 GSH_C10H17N3O6S -> 5(S)-HETE_C20H32O3 + GSSG_C20H32N6O12S2 + H2O_H2O in the mitochondrion. Glutathione Peroxidase (EC 1.11.1.9), encoded by (GPX7) or (PRDX6) or (GPX4) or (GPX2) or (GPX6) or (GPX3) or (GPX5) or (GPX1).
- 5(S)-HETE_C20H32O3 + 2 H+_H + O2_O2 -> H2O_H2O + leukotriene B4_C20H32O4 in the mitochondrion. HMR_0964 (EC 1.13.11.31), encoded by ALOX12.
- 5(S)-HETE_C20H32O3 + 2 H+_H + O2_O2 -> H2O_H2O + leukotriene B4_C20H32O4 in the endoplasmic reticulum. HMR_0967 (EC 1.13.11.31), encoded by ALOX12.
- arachidonate_C20H32O2 + O2_O2 -> 15(S)-HPETE_C20H32O4 in the cytosol. HMR_0983 (EC 1.13.11.33), encoded by ALOX15.
- arachidonate_C20H32O2 + O2_O2 -> 15(S)-HPETE_C20H32O4 in the nucleus. Arachidonate 15-Lipoxygenase (EC 1.13.11.33), encoded by ALOX15.
- 14,15-DiHETE_C20H32O4 <-> 15(S)-HPETE_C20H32O4 in the nucleus. HMR_1011 (EC 1.13.11.31), encoded by ALOX12.
- 15(S)-HPETE_C20H32O4 + O2_O2 -> 5,6-epoxytetraene_C20H30O4 + H2O2_H2O2 in the nucleus. HMR_1016 (EC 1.13.11.34), encoded by ALOX5.
- 5,6-epoxytetraene_C20H30O4 + H2O_H2O <-> lipoxin B4_C20H32O5 in the nucleus. HMR_1021 (EC 3.3.2.9, 3.3.2.10), encoded by (EPHX2) or (EPHX1).
- 5,6-epoxytetraene_C20H30O4 + H2O_H2O <-> lipoxin A4_C20H32O5 in the nucleus. HMR_1026 (EC 3.3.2.9, 3.3.2.10), encoded by (EPHX2) or (EPHX1).
- arachidonate_C20H32O2 + O2_O2 -> 15(S)-HPETE_C20H32O4 in the endoplasmic reticulum. Arachidonate 15-Lipoxygenase (EC 1.13.11.33), encoded by ALOX15.
- 15(S)-HPETE_C20H32O4 + O2_O2 -> 5,6-epoxytetraene_C20H30O4 + H2O2_H2O2 in the endoplasmic reticulum. HMR_1017 (EC 1.13.11.34), encoded by ALOX5.
- arachidonate_C20H32O2 + H+_H + NADPH_C21H30N7O17P3 + O2_O2 -> 15(R)-HETE_C20H32O3 + H2O_H2O + NADP+_C21H29N7O17P3 in the endoplasmic reticulum. HMR_0997 (EC 1.14.99.1), encoded by (PTGS2) or (PTGS1).
- 15(R)-HETE_C20H32O3 + O2_O2 -> (5S,6S)-epoxy-(15R)-hydroxy-ETE_C20H30O4 + H2O_H2O in the endoplasmic reticulum. HMR_1000 (EC 1.13.11.34), encoded by ALOX5.
- 14,15-DiHETE_C20H32O4 + 2 H+_H + O2_O2 -> H2O_H2O + lipoxin B4_C20H32O5 in the nucleus. HMR_1014 (EC 1.13.11.34), encoded by ALOX5.
- arachidonate_C20H32O2 + O2_O2 -> 12(S)-HPETE_C20H32O4 in the cytosol. HMR_1029 (EC 1.13.11.31), encoded by ALOX12.
- 12(S)-HPETE_C20H32O4 <-> hepoxilin B3_C20H32O4 in the cytosol. HMR_1041 (EC 5.4.4.-), no gene assigned.
- 12(S)-HPETE_C20H32O4 <-> hepoxilin A3_C20H32O4 in the cytosol. HMR_1043 (EC 1.11.1.9), encoded by (GPX7) or (PRDX6) or (GPX4) or (GPX2) or (GPX6) or (GPX3) or (GPX5) or (GPX1).
- arachidonate_C20H32O2 + O2_O2 -> 12(S)-HPETE_C20H32O4 in the compartment C_s. Arachidonate:Oxygen 12-Oxidoreductase (EC 1.13.11.31), encoded by ALOX12.
- 12(S)-HPETE_C20H32O4 <-> hepoxilin A3_C20H32O4 in the compartment C_s. HMR_1045 (EC 1.11.1.9), encoded by (GPX7) or (PRDX6) or (GPX4) or (GPX2) or (GPX6) or (GPX3) or (GPX5) or (GPX1).
- arachidonate_C20H32O2 + O2_O2 -> 12(S)-HPETE_C20H32O4 in the endoplasmic reticulum. Arachidonate:Oxygen 12-Oxidoreductase (EC 1.13.11.31), encoded by ALOX12.
- 12(S)-HPETE_C20H32O4 + 2 GSH_C10H17N3O6S -> 12(S)-HETE_C20H32O3 + GSSG_C20H32N6O12S2 + H2O_H2O in the endoplasmic reticulum. Arachidonate 12-Lipoxygenase (EC 1.13.11.31), encoded by ALOX12.
- 12(S)-HETE_C20H32O3 + H+_H + NADPH_C21H30N7O17P3 + O2_O2 -> 12,20-diHETE_C20H32O4 + H2O_H2O + NADP+_C21H29N7O17P3 in the endoplasmic reticulum. HMR_1072 (EC 1.14.13.30), encoded by (CYP4F11) or (CYP4F2).
- 12(S)-HETE_C20H32O3 + 2 H+_H + O2_O2 -> H2O_H2O + leukotriene B4_C20H32O4 in the endoplasmic reticulum. Arachidonate 5-Lipoxygenase (EC 1.13.11.34), encoded by ALOX5.
- 12(S)-HPETE_C20H32O4 <-> hepoxilin A3_C20H32O4 in the endoplasmic reticulum. HMR_1049 (EC 1.11.1.9), encoded by (GPX7) or (PRDX6) or (GPX4) or (GPX2) or (GPX6) or (GPX3) or (GPX5) or (GPX1).
- GSH_C10H17N3O6S + hepoxilin A3_C20H32O4 <-> hepoxilin A3-c_C30H49N3O10S in the endoplasmic reticulum. HMR_1053 (EC 2.5.1.18), encoded by (MGST1) or (GSTO2) or (GSTP1) or (MGST2) or (GSTZ1) or (GSTM1) or (GSTM5) or (PTGES) or (GSTO1) or (HPGDS) or (GSTM4) or (GSTA3) or (GSTA5) or (GSTK1) or (GSTM2) or (GSTA1) or (GSTA2).
- H+_H + hepoxilin A3_C20H32O4 + NADPH_C21H30N7O17P3 + O2_O2 -> 20-OH-hepoxilin A3_C20H32O5 + H2O_H2O + NADP+_C21H29N7O17P3 in the endoplasmic reticulum. HMR_1061 (EC 1.14.13.30), encoded by (CYP4F11) or (CYP4F2).
- arachidonate_C20H32O2 + O2_O2 -> 8(S)-HPETE_C20H32O4 in the cytosol. HMR_1062 (EC 1.13.11.31), encoded by ALOX12.
- arachidonate_C20H32O2 + O2_O2 -> (11R)-HPETE_C20H32O4 in the cytosol. HMR_1064 (EC 1.13.11.31), encoded by ALOX12.
- arachidonate_C20H32O2 + O2_O2 -> 15(S)-HPETE_C20H32O4 in the compartment C_p. Arachidonate 15-Lipoxygenase (EC 1.13.11.33), encoded by ALOX15.
- 15(S)-HPETE_C20H32O4 + O2_O2 -> 5,6-epoxytetraene_C20H30O4 + H2O2_H2O2 in the compartment C_p. HMR_1018 (EC 1.13.11.34), encoded by ALOX5.
- 5,6-epoxytetraene_C20H30O4 + H2O_H2O <-> lipoxin B4_C20H32O5 in the compartment C_p. HMR_1023 (EC 3.3.2.9, 3.3.2.10), encoded by (EPHX2) or (EPHX1).
- 5,6-epoxytetraene_C20H30O4 + H2O_H2O <-> lipoxin A4_C20H32O5 in the compartment C_p. HMR_1028 (EC 3.3.2.9, 3.3.2.10), encoded by (EPHX2) or (EPHX1).
- arachidonate_C20H32O2 + H+_H + NADPH_C21H30N7O17P3 + O2_O2 -> 15(R)-HETE_C20H32O3 + H2O_H2O + NADP+_C21H29N7O17P3 in the compartment C_p. HMR_0996 (EC 1.14.99.1), encoded by (PTGS2) or (PTGS1).
- 15(R)-HETE_C20H32O3 + O2_O2 -> (5S,6S)-epoxy-(15R)-hydroxy-ETE_C20H30O4 + H2O_H2O in the compartment C_p. HMR_0999 (EC 1.13.11.34), encoded by ALOX5.
- (5S,6S)-epoxy-(15R)-hydroxy-ETE_C20H30O4 + H2O_H2O <-> 15-epi-lipoxin A4_C20H32O5 in the compartment C_p. HMR_1003 (EC 3.3.2.9, 3.3.2.10), encoded by (EPHX2) or (EPHX1).
- (5S,6S)-epoxy-(15R)-hydroxy-ETE_C20H30O4 + H2O_H2O <-> 15-epi-lipoxin B4_C20H32O5 in the compartment C_p. HMR_1007 (EC 3.3.2.9, 3.3.2.10), encoded by (EPHX2) or (EPHX1).
- H2O_H2O + hepoxilin A3_C20H32O4 <-> trioxilin A3_C20H34O5 in the compartment C_p. HMR_1058 (EC 3.3.2.9, 3.3.2.10), encoded by (EPHX2) or (EPHX1).
- arachidonyl-CoA_C41H66N7O17P3S + H2O_H2O -> arachidonate_C20H32O2 + CoA_C21H36N7O16P3S in the compartment C_p. HMR_3015 (EC 3.1.2.2, 3.1.2.22), encoded by (ACOT7) or (ACOT2) or (PPT1) or (BAAT) or (ACOT4) or (ACOT1) or (PPT2).
- arachidonate_C20H32O2 + O2_O2 -> 12(S)-HPETE_C20H32O4 in the compartment C_p. HMR_1034 (EC 1.13.11.31), encoded by ALOX12.
- 12(S)-HPETE_C20H32O4 <-> hepoxilin A3_C20H32O4 in the compartment C_p. HMR_1048 (EC 1.11.1.9), encoded by (GPX7) or (PRDX6) or (GPX4) or (GPX2) or (GPX6) or (GPX3) or (GPX5) or (GPX1).
- GSH_C10H17N3O6S + hepoxilin A3_C20H32O4 <-> hepoxilin A3-c_C30H49N3O10S in the compartment C_p. HMR_1054 (EC 2.5.1.18), encoded by (MGST1) or (GSTO2) or (GSTP1) or (MGST2) or (GSTZ1) or (GSTM1) or (GSTM5) or (PTGES) or (GSTO1) or (HPGDS) or (GSTM4) or (GSTA3) or (GSTA5) or (GSTK1) or (GSTM2) or (GSTA1) or (GSTA2).

Genes: CYP3A43, CYP2D6, CYP3A5, CYP2C18, CYP2E1, CYP19A1, CYP1B1, CYP2C9, CYP2C8, CYP1A1, CYP1A2, CYP3A4, CYP3A7, CYP2C19, CYP4F11, CYP4Z1, CYP4F12, CYP2B6, CYP2F1, CYP2A13, CYP2A7, CYP2A6, CYP4A11, EPHX2, EPHX1, ALOX5, GPX7, PRDX6, GPX4, GPX2, GPX6, GPX3, GPX5, GPX1, ALOX12, CYP4F2, DHRS4, CBR1, CBR3, ALOX15, PTGS2, PTGS1, MGST1, GSTO2, GSTP1, MGST2, GSTZ1, GSTM1, GSTM5, PTGES, GSTO1, HPGDS, GSTM4, GSTA3, GSTA5, GSTK1, GSTM2, GSTA1, GSTA2, ACAA1, HSD17B10, HADHA, ACOX3, ACOT7, ACOT8, ACOT2, ECHS1, SLC27A1, HSD17B4, BAAT, HADHB, HADH, SLC27A2, SLC27A3, AASDH, ACOX1, ACSF2, SLC27A4, ACAA2, ACSF3, ACOT4, ACOT1, AMACR, PTGR1, HSD17B12, FAAH, PPT1, PPT2

Subsystem: Arachidonic acid metabolism